Fatty Acid Metabolism in an organism or community that the file does not name
Subsystem of Automatically generated model for Zebrafish-Liver-het - Zebrafish-Liver-het (SimonLammmm/ad-pd-retinoid), a genome-scale metabolic model of an organism or community that the file does not name. It holds 5 reactions.
The model file names no subsystems; reactions are grouped by the subsystem or pathway that their identifiers have in BiGG, VMH, KEGG or MetaCyc, so a group may be only a fragment of its pathway.

- H+ + Malonyl-CoA => CO2 + Acetyl-CoA in the cytoplasm. malonyl-CoA carboxy-lyase (acetyl-CoA-forming) [cytosol] (EC 4.1.1.9), no gene assigned. KEGG R00233.
- H+ + Malonyl-CoA => CO2 + Acetyl-CoA in the mitochondrial matrix. malonyl-CoA carboxy-lyase (acetyl-CoA-forming) [mitochondria] (EC 4.1.1.9), no gene assigned. KEGG R00233.
- H2O + Diacylglycerol => Monoacylglycerol + R total in the extracellular space. 1,2-diacyl-sn-glycerol acylhydrolase [extracellular] (EC 3.1.1.3), no gene assigned. KEGG R02687.
- H2O [cytoplasm] + Lnlccoa c [membrane] => CoA [cytoplasm] + Linoleate [membrane]. Linoleoyl-CoA hydrolase [cytosol] (EC 3.1.2.2), no gene assigned. KEGG R08177.
- Phosphatidylcholine [extracellular space] + Chsterol c [extracellular space] => 1-Lysophosphatidylcholine [membrane] + cholesterol ester [extracellular space]. Phosphatidylcholine:sterol O-acyltransferase [plasma membrane] (EC 2.3.1.43), no gene assigned. KEGG R02114.